A KEGG organism pathway
Organism: Plasmodium falciparum Dd2 (Eukaryotes > Protists > Alveolates > Apicomplexans)
Projected from a reference pathway through KEGG orthologs, so not all of it need apply to this organism.

[Genes]
PFDG_00819: hypothetical protein [K03111]
PFDG_01589: hypothetical protein [K10858]
PFDG_00641: hypothetical protein similar to DNA mismatch repair enzyme [K08734]
PFDG_00730: hypothetical protein [K08737]
PFDG_04019: hypothetical protein [K08735]
PFDG_03571: hypothetical protein similar to DNA mismatch repair enzyme [K08735]
PFDG_03793: hypothetical protein similar to replication factor C subunit 1 [K10754]
PFDG_04091: hypothetical protein [K10755]
PFDG_01306: hypothetical protein similar to replication factor C subunit 5 [K10756]
PFDG_02925: proliferating cell nuclear antigen [K04802]
PFDG_02808: hypothetical protein [K04802]
PFDG_00546: conserved hypothetical protein [K10746; EC 3.1.-.-]
PFDG_03046: DNA polymerase delta catalytic subunit [K02327; EC 2.7.7.7]
PFDG_02427: hypothetical protein [K10747; EC 6.5.1.1, 6.5.1.6, 6.5.1.7]

Name of this pathway: Mismatch repair - Plasmodium falciparum Dd2
KEGG pathway pfd03430
Class: Genetic Information Processing > Replication and repair
